# Metabolic pathways - Aquimarina sp. BL5 (part 3 of 7)
KEGG pathway aqb01100
Organism: Aquimarina sp. BL5 (Prokaryotes > Bacteria > Bacteroidota > Aquimarina)
Projected from a reference pathway through KEGG orthologs, so not all of it need apply to this organism.

Zeaxanthin biosynthesis, lycopene => beta-carotene => zeaxanthin (module M01045, complete in this genome)
Step 3: beta-Carotene => beta-Cryptoxanthin. beta-Carotene + 2 Reduced ferredoxin + H+ + Oxygen <=> beta-Cryptoxanthin + 2 Oxidized ferredoxin + H2O (R07558, EC 1.14.15.24). Catalysed by beta-carotene 3-hydroxylase: D1818_22395.
Step 4: beta-Cryptoxanthin => Zeaxanthin. beta-Cryptoxanthin + 2 Reduced ferredoxin + H+ + Oxygen <=> Zeaxanthin + 2 Oxidized ferredoxin + H2O (R07559, EC 1.14.15.24). Catalysed by beta-carotene 3-hydroxylase: D1818_22395.

C10-C20 isoprenoid biosynthesis, bacteria (module M00364, complete in this genome)
Step 1: Dimethylallyl diphosphate + Isopentenyl diphosphate <=> Geranyl diphosphate. Dimethylallyl diphosphate + Isopentenyl diphosphate <=> Diphosphate + Geranyl diphosphate (R01658, EC 2.5.1.1). Catalysed by geranylgeranyl diphosphate synthase, type II: D1818_12155.
Step 2: Geranyl diphosphate + Isopentenyl diphosphate <=> trans,trans-Farnesyl diphosphate. Geranyl diphosphate + Isopentenyl diphosphate <=> Diphosphate + trans,trans-Farnesyl diphosphate (R02003, EC 2.5.1.10). Catalysed by geranylgeranyl diphosphate synthase, type II: D1818_12155.
Step 3: trans,trans-Farnesyl diphosphate + Isopentenyl diphosphate <=> Geranylgeranyl diphosphate. trans,trans-Farnesyl diphosphate + Isopentenyl diphosphate <=> Diphosphate + Geranylgeranyl diphosphate (R02061, EC 2.5.1.29). Catalysed by geranylgeranyl diphosphate synthase, type II: D1818_12155.

Proline biosynthesis, glutamate => proline (module M00015, complete in this genome)
Step 1: L-Glutamate <=> L-Glutamyl 5-phosphate. ATP + L-Glutamate <=> ADP + L-Glutamyl 5-phosphate (R00239, EC 2.7.2.11). Catalysed by glutamate 5-kinase: proB (D1818_06280).
Step 2: L-Glutamyl 5-phosphate <=> L-Glutamate 5-semialdehyde. L-Glutamate 5-semialdehyde + Orthophosphate + NADP+ <=> L-Glutamyl 5-phosphate + NADPH + H+ (R03313, EC 1.2.1.41). Catalysed by glutamate-5-semialdehyde dehydrogenase: D1818_06285.
Step 3: L-Glutamate 5-semialdehyde <=> (S)-1-Pyrroline-5-carboxylate. L-Glutamate 5-semialdehyde <=> (S)-1-Pyrroline-5-carboxylate + H2O (R03314). Non-enzymatic.
Step 4: (S)-1-Pyrroline-5-carboxylate <=> L-Proline. Reaction R01251 (proC), as in step 3 of module M00972.

Phosphatidylethanolamine (PE) biosynthesis, PA => PS => PE (module M00093, complete in this genome)
Step 1: Phosphatidate <=> CDP-diacylglycerol. CTP + Phosphatidate <=> Diphosphate + CDP-diacylglycerol (R01799, EC 2.7.7.41). Catalysed by phosphatidate cytidylyltransferase: D1818_20740.
Step 2: CDP-diacylglycerol <=> Phosphatidylserine. CDP-diacylglycerol + L-Serine <=> CMP + Phosphatidylserine (R01800, EC 2.7.8.8). Catalysed by CDP-diacylglycerol---serine O-phosphatidyltransferase: D1818_08170.
Step 3: Phosphatidylserine <=> Phosphatidylethanolamine. Phosphatidylserine <=> Phosphatidylethanolamine + CO2 (R02055, EC 4.1.1.65). Catalysed by phosphatidylserine decarboxylase: D1818_20735.

Glycogen biosynthesis, glucose-1P => glycogen/starch (module M00854, complete in this genome)
Step 1: D-Glucose 1-phosphate <=> UDP-glucose. Reaction R00289. No gene is listed for this step.
Step 2: UDP-glucose <=> Amylose. Reaction R00292. No gene is listed for this step.
Step 3: From the substrate of step 1: D-Glucose 1-phosphate <=> ADP-glucose. ATP + D-Glucose 1-phosphate <=> Diphosphate + ADP-glucose (R00948, EC 2.7.7.27). Catalysed by glucose-1-phosphate adenylyltransferase: D1818_01955.
Step 4: ADP-glucose <=> Amylose. ADP-glucose + Amylose <=> ADP + Amylose (R02421, EC 2.4.1.21). Catalysed by starch synthase: D1818_01950, D1818_15745.
Step 5: Amylose <=> Starch (R02110, EC 2.4.1.18). Catalysed by 1,4-alpha-glucan branching enzyme: glgB (D1818_01960).

GDP-Man biosynthesis, Fru-6P => GDP-Man (module M01000, complete in this genome)
Step 1: D-Fructose 6-phosphate <=> D-Mannose 6-phosphate. D-Mannose 6-phosphate <=> D-Fructose 6-phosphate (R00772, EC 5.3.1.8). Catalysed by mannose-6-phosphate isomerase: D1818_08365, D1818_17730.
Step 2: D-Mannose 6-phosphate <=> D-Mannose 1-phosphate (R01818, EC 5.4.2.8). Catalysed by phosphomannomutase: glmM (D1818_23915).
Step 3: D-Mannose 1-phosphate <=> GDP-mannose. GTP + D-Mannose 1-phosphate <=> Diphosphate + GDP-mannose (R00885, EC 2.7.7.13). Catalysed by mannose-1-phosphate guanylyltransferase: D1818_19065.

GDP-6-deoxy-Tal biosynthesis, GDP-Man => GDP-6-deoxy-Tal (module M01019, complete in this genome)
Step 1: GDP-mannose <=> GDP-4-dehydro-6-deoxy-D-mannose. GDP-mannose <=> GDP-4-dehydro-6-deoxy-D-mannose + H2O (R00888, EC 4.2.1.47). Catalysed by GDPmannose 4,6-dehydratase: gmd (D1818_14320).
Step 2: GDP-4-dehydro-6-deoxy-D-mannose <=> GDP-6-deoxy-D-talose. GDP-6-deoxy-D-talose + NAD+ <=> GDP-4-dehydro-6-deoxy-D-mannose + NADH + H+ (R03396, EC 1.1.1.135). Catalysed by GDP-6-deoxy-D-talose 4-dehydrogenase: D1818_14315. Alternatively: GDP-6-deoxy-D-talose + NADP+ <=> GDP-4-dehydro-6-deoxy-D-mannose + NADPH + H+ (R03398, EC 1.1.1.135). Catalysed by GDP-6-deoxy-D-talose 4-dehydrogenase: D1818_14315.

Phosphate acetyltransferase-acetate kinase pathway, acetyl-CoA => acetate (module M00579, complete in this genome)
Step 1: Acetyl-CoA <=> Acetyl phosphate. Acetyl-CoA + Orthophosphate <=> CoA + Acetyl phosphate (R00230, EC 2.3.1.8). Catalysed by phosphate acetyltransferase: D1818_23690.
Step 2: Acetyl phosphate <=> Acetate. ATP + Acetate <=> ADP + Acetyl phosphate (R00315, EC 2.7.2.1). Catalysed by acetate kinase: D1818_23695.

UDP-ManNAcA biosynthesis, UDP-GlcNAc => UDP-ManNAcA (module M01014, complete in this genome)
Step 1: UDP-N-acetyl-alpha-D-glucosamine <=> UDP-N-acetyl-D-mannosamine (R00420, EC 5.1.3.14). Catalysed by UDP-N-acetylglucosamine 2-epimerase (non-hydrolysing): D1818_14415.
Step 2: UDP-N-acetyl-D-mannosamine <=> UDP-N-acetyl-D-mannosaminouronate. UDP-N-acetyl-D-mannosamine + 2 NAD+ + H2O <=> UDP-N-acetyl-D-mannosaminouronate + 2 NADH + 2 H+ (R03317, EC 1.1.1.336). Catalysed by UDP-N-acetyl-D-mannosaminuronic acid dehydrogenase: D1818_14410.

beta-Oxidation (module M00087, partly present)
Step 1: Palmitoyl-CoA <=> trans-Hexadec-2-enoyl-CoA. Palmitoyl-CoA + FAD <=> trans-Hexadec-2-enoyl-CoA + FADH2 (R01279, EC 1.3.3.6, 1.3.8.7). Catalysed by acyl-CoA oxidase: D1818_02190; acyl-CoA dehydrogenase: D1818_00375.
Step 2: trans-Hexadec-2-enoyl-CoA <=> (S)-3-Hydroxyhexadecanoyl-CoA. Reaction R04738. No gene is listed for this step.
Step 3: (S)-3-Hydroxyhexadecanoyl-CoA <=> 3-Oxopalmitoyl-CoA. (S)-3-Hydroxyhexadecanoyl-CoA + NAD+ <=> 3-Oxopalmitoyl-CoA + NADH + H+ (R04737, EC 1.1.1.35). Catalysed by 3-hydroxyacyl-CoA dehydrogenase: D1818_06630.
Step 4: 3-Oxopalmitoyl-CoA <=> Tetradecanoyl-CoA + Acetyl-CoA. Tetradecanoyl-CoA + Acetyl-CoA <=> CoA + 3-Oxopalmitoyl-CoA (R03991, EC 2.3.1.16). Catalysed by acetyl-CoA acyltransferase: D1818_06640.
Step 5: Tetradecanoyl-CoA <=> trans-Tetradec-2-enoyl-CoA. Tetradecanoyl-CoA + FAD <=> trans-Tetradec-2-enoyl-CoA + FADH2 (R03990, EC 1.3.3.6, 1.3.8.7). Catalysed by acyl-CoA oxidase: D1818_02190; acyl-CoA dehydrogenase: D1818_00375.
Step 6: trans-Tetradec-2-enoyl-CoA <=> (S)-3-Hydroxytetradecanoyl-CoA. Reaction R04740. No gene is listed for this step.
Step 7: (S)-3-Hydroxytetradecanoyl-CoA <=> 3-Oxotetradecanoyl-CoA. (S)-3-Hydroxytetradecanoyl-CoA + NAD+ <=> 3-Oxotetradecanoyl-CoA + NADH (R04739, EC 1.1.1.35). Catalysed by 3-hydroxyacyl-CoA dehydrogenase: D1818_06630.
Step 8: 3-Oxotetradecanoyl-CoA <=> Lauroyl-CoA + Acetyl-CoA. Lauroyl-CoA + Acetyl-CoA <=> CoA + 3-Oxotetradecanoyl-CoA (R03858, EC 2.3.1.16). Catalysed by acetyl-CoA acyltransferase: D1818_06640.
Step 9: Lauroyl-CoA <=> 2-trans-Dodecenoyl-CoA. Lauroyl-CoA + FAD <=> 2-trans-Dodecenoyl-CoA + FADH2 (R03857, EC 1.3.3.6, 1.3.8.7). Catalysed by acyl-CoA oxidase: D1818_02190; acyl-CoA dehydrogenase: D1818_00375.
Step 10: 2-trans-Dodecenoyl-CoA <=> (S)-3-Hydroxydodecanoyl-CoA. Reaction R04170. No gene is listed for this step.
Step 11: (S)-3-Hydroxydodecanoyl-CoA <=> 3-Oxododecanoyl-CoA. (S)-3-Hydroxydodecanoyl-CoA + NAD+ <=> 3-Oxododecanoyl-CoA + NADH + H+ (R04741, EC 1.1.1.35). Catalysed by 3-hydroxyacyl-CoA dehydrogenase: D1818_06630.
Step 12: 3-Oxododecanoyl-CoA <=> Decanoyl-CoA + Acetyl-CoA. Decanoyl-CoA + Acetyl-CoA <=> CoA + 3-Oxododecanoyl-CoA (R04742, EC 2.3.1.16). Catalysed by acetyl-CoA acyltransferase: D1818_06640.
Step 13: Decanoyl-CoA <=> trans-Dec-2-enoyl-CoA. Decanoyl-CoA + FAD <=> trans-Dec-2-enoyl-CoA + FADH2 (R04754, EC 1.3.3.6, 1.3.8.7). Catalysed by acyl-CoA oxidase: D1818_02190; acyl-CoA dehydrogenase: D1818_00375.
Step 14: trans-Dec-2-enoyl-CoA <=> (S)-Hydroxydecanoyl-CoA. Reaction R04744. No gene is listed for this step.
Step 15: (S)-Hydroxydecanoyl-CoA <=> 3-Oxodecanoyl-CoA. (S)-Hydroxydecanoyl-CoA + NAD+ <=> 3-Oxodecanoyl-CoA + NADH + H+ (R04743, EC 1.1.1.35). Catalysed by 3-hydroxyacyl-CoA dehydrogenase: D1818_06630.
Step 16: 3-Oxodecanoyl-CoA <=> Octanoyl-CoA + Acetyl-CoA. Octanoyl-CoA + Acetyl-CoA <=> CoA + 3-Oxodecanoyl-CoA (R03778, EC 2.3.1.16). Catalysed by acetyl-CoA acyltransferase: D1818_06640.
Step 17: Octanoyl-CoA <=> trans-Oct-2-enoyl-CoA. Octanoyl-CoA + FAD <=> trans-Oct-2-enoyl-CoA + FADH2 (R03777, EC 1.3.3.6, 1.3.8.7). Catalysed by acyl-CoA oxidase: D1818_02190; acyl-CoA dehydrogenase: D1818_00375.
Step 18: trans-Oct-2-enoyl-CoA <=> (S)-3-Hydroxyoctanoyl-CoA. Reaction R04746. No gene is listed for this step.
Step 19: (S)-3-Hydroxyoctanoyl-CoA <=> 3-Oxooctanoyl-CoA. (S)-3-Hydroxyoctanoyl-CoA + NAD+ <=> 3-Oxooctanoyl-CoA + NADH + H+ (R04745, EC 1.1.1.35). Catalysed by 3-hydroxyacyl-CoA dehydrogenase: D1818_06630.
Step 20: 3-Oxooctanoyl-CoA <=> Hexanoyl-CoA + Acetyl-CoA. Hexanoyl-CoA + Acetyl-CoA <=> CoA + 3-Oxooctanoyl-CoA (R04747, EC 2.3.1.16). Catalysed by acetyl-CoA acyltransferase: D1818_06640.
Step 21: Hexanoyl-CoA <=> trans-Hex-2-enoyl-CoA. Hexanoyl-CoA + FAD <=> trans-Hex-2-enoyl-CoA + FADH2 (R04751, EC 1.3.3.6, 1.3.8.7). Catalysed by acyl-CoA oxidase: D1818_02190; acyl-CoA dehydrogenase: D1818_00375.
Step 22: trans-Hex-2-enoyl-CoA <=> (S)-Hydroxyhexanoyl-CoA. Reaction R04749. No gene is listed for this step.
Step 23: (S)-Hydroxyhexanoyl-CoA <=> 3-Oxohexanoyl-CoA. (S)-Hydroxyhexanoyl-CoA + NAD+ <=> 3-Oxohexanoyl-CoA + NADH + H+ (R04748, EC 1.1.1.35). Catalysed by 3-hydroxyacyl-CoA dehydrogenase: D1818_06630.
Step 24: 3-Oxohexanoyl-CoA <=> Butanoyl-CoA + Acetyl-CoA. Acetyl-CoA + Butanoyl-CoA <=> CoA + 3-Oxohexanoyl-CoA (R01177, EC 2.3.1.16, 2.3.1.9). Catalysed by acetyl-CoA C-acetyltransferase: D1818_01635; acetyl-CoA acyltransferase: D1818_06640.
Step 25: Butanoyl-CoA <=> Crotonoyl-CoA. Butanoyl-CoA + FAD <=> FADH2 + Crotonoyl-CoA (R01175, EC 1.3.3.6, 1.3.8.7). Catalysed by acyl-CoA oxidase: D1818_02190; acyl-CoA dehydrogenase: D1818_00375.
Step 26: Crotonoyl-CoA <=> (S)-3-Hydroxybutanoyl-CoA. (S)-3-Hydroxybutanoyl-CoA <=> Crotonoyl-CoA + H2O (R03026, EC 4.2.1.150). Catalysed by short-chain-enoyl-CoA hydratase: D1818_13910.
Step 27: (S)-3-Hydroxybutanoyl-CoA <=> Acetoacetyl-CoA. (S)-3-Hydroxybutanoyl-CoA + NAD+ <=> Acetoacetyl-CoA + NADH + H+ (R01975, EC 1.1.1.35). Catalysed by 3-hydroxyacyl-CoA dehydrogenase: D1818_06630.
Step 28: Acetoacetyl-CoA <=> Acetyl-CoA. 2 Acetyl-CoA <=> CoA + Acetoacetyl-CoA (R00238, EC 2.3.1.16, 2.3.1.9). Catalysed by acetyl-CoA C-acetyltransferase: D1818_01635; acetyl-CoA acyltransferase: D1818_06640.

Tetrahydrofolate biosynthesis, GTP => THF (module M00126, partly present)
Step 1: GTP <=> Formamidopyrimidine nucleoside triphosphate. GTP + H2O <=> Formamidopyrimidine nucleoside triphosphate (R00428, EC 3.5.4.16). Catalysed by GTP cyclohydrolase IA: folE (D1818_03680), folE (D1818_10075), folE (D1818_20605), folE (D1818_24470).
Step 2: Formamidopyrimidine nucleoside triphosphate <=> 2,5-Diaminopyrimidine nucleoside triphosphate. Formamidopyrimidine nucleoside triphosphate + H2O <=> 2,5-Diaminopyrimidine nucleoside triphosphate + Formate (R05046, EC 3.5.4.16). Catalysed by GTP cyclohydrolase IA: folE.
Step 3: 2,5-Diaminopyrimidine nucleoside triphosphate <=> 2,5-Diamino-6-(5'-triphosphoryl-3',4'-trihydroxy-2'-oxopentyl)-amino-4-oxopyrimidine (R05048, EC 3.5.4.16). Catalysed by GTP cyclohydrolase IA: folE.
Step 4: 2,5-Diamino-6-(5'-triphosphoryl-3',4'-trihydroxy-2'-oxopentyl)-amino-4-oxopyrimidine <=> 7,8-Dihydroneopterin 3'-triphosphate. 7,8-Dihydroneopterin 3'-triphosphate + H2O <=> 2,5-Diamino-6-(5'-triphosphoryl-3',4'-trihydroxy-2'-oxopentyl)-amino-4-oxopyrimidine (R04639, EC 3.5.4.16). Catalysed by GTP cyclohydrolase IA: folE.
Step 5: 7,8-Dihydroneopterin 3'-triphosphate <=> Dihydroneopterin phosphate. Reaction R04638. No gene is listed for this step.
Step 6: Dihydroneopterin phosphate <=> 7,8-Dihydroneopterin. Reaction R04621. No gene is listed for this step.
Alternative to steps 5-6: 7,8-Dihydroneopterin 3'-triphosphate <=> 7,8-Dihydroneopterin. 7,8-Dihydroneopterin 3'-triphosphate + 3 H2O <=> 7,8-Dihydroneopterin + 3 Orthophosphate (R04620, EC 3.1.3.1). Catalysed by alkaline phosphatase D: D1818_18785.
Step 7: 7,8-Dihydroneopterin <=> 6-(Hydroxymethyl)-7,8-dihydropterin. 7,8-Dihydroneopterin <=> Glycolaldehyde + 6-(Hydroxymethyl)-7,8-dihydropterin (R03504, EC 4.1.2.25). Catalysed by 7,8-dihydroneopterin aldolase/epimerase/oxygenase: folB (D1818_14595).
Step 8: 6-(Hydroxymethyl)-7,8-dihydropterin <=> 6-Hydroxymethyl-7,8-dihydropterin diphosphate. Reaction R03503. No gene is listed for this step.
Step 9: From the product of step 7: 6-(Hydroxymethyl)-7,8-dihydropterin <=> Dihydropteroate. 6-(Hydroxymethyl)-7,8-dihydropterin + 4-Aminobenzoate <=> Dihydropteroate + H2O (R03066, EC 2.5.1.15). Catalysed by dihydropteroate synthase: folP (D1818_20160).
Step 10: From the product of step 8: 6-Hydroxymethyl-7,8-dihydropterin diphosphate <=> Dihydropteroate. 6-Hydroxymethyl-7,8-dihydropterin diphosphate + 4-Aminobenzoate <=> Diphosphate + Dihydropteroate (R03067, EC 2.5.1.15). Catalysed by dihydropteroate synthase: folP.
Step 11: Dihydropteroate <=> Dihydrofolate. ATP + Dihydropteroate + L-Glutamate <=> ADP + Orthophosphate + Dihydrofolate (R02237, EC 6.3.2.12, 6.3.2.17). Catalysed by dihydrofolate synthase / folylpolyglutamate synthase: D1818_18960.
Step 12: Dihydrofolate <=> Tetrahydrofolate. Tetrahydrofolate + NAD+ <=> Dihydrofolate + NADH + H+ (R00936, EC 1.5.1.3). Catalysed by dihydrofolate reductase: D1818_10650. Alternatively: Tetrahydrofolate + NADP+ <=> Dihydrofolate + NADPH + H+ (R00939, EC 1.5.1.3). Catalysed by dihydrofolate reductase: D1818_10650.

Pentose phosphate pathway (Pentose phosphate cycle) (module M00004, partly present)
Step 1: beta-D-Glucose 6-phosphate <=> D-Glucono-1,5-lactone 6-phosphate. Reaction R02736 or R10907. No gene is listed for this step.
Step 2: D-Glucono-1,5-lactone 6-phosphate <=> 6-Phospho-D-gluconate. D-Glucono-1,5-lactone 6-phosphate + H2O <=> 6-Phospho-D-gluconate (R02035, EC 3.1.1.31). Catalysed by 6-phosphogluconolactonase: D1818_05025.
Step 3: 6-Phospho-D-gluconate <=> D-Ribulose 5-phosphate. 6-Phospho-D-gluconate + NADP+ <=> D-Ribulose 5-phosphate + CO2 + NADPH + H+ (R01528, EC 1.1.1.44). Catalysed by 6-phosphogluconate dehydrogenase: D1818_00815. Alternatively: 6-Phospho-D-gluconate + NAD+ <=> D-Ribulose 5-phosphate + CO2 + NADH + H+ (R10221, EC 1.1.1.343). Catalysed by 6-phosphogluconate dehydrogenase: D1818_00815.
Step 4: D-Ribulose 5-phosphate <=> D-Xylulose 5-phosphate. Reaction R01529 (D1818_09530), as in step 4 of module M00007.
Step 5: From the product of step 3: D-Ribulose 5-phosphate <=> D-Ribose 5-phosphate. Reaction R01056 (rpiB), as in step 5 of module M00007.
Step 6: D-Ribose 5-phosphate + D-Xylulose 5-phosphate <=> Sedoheptulose 7-phosphate + D-Glyceraldehyde 3-phosphate. Reaction R01641 (D1818_22520, D1818_22525), as in step 3 of module M00007.
Step 7: Sedoheptulose 7-phosphate + D-Glyceraldehyde 3-phosphate <=> D-Erythrose 4-phosphate + D-Fructose 6-phosphate. Reaction R08575 (fsa), as in step 2 of module M00007.
Step 8: D-Erythrose 4-phosphate + D-Xylulose 5-phosphate <=> D-Fructose 6-phosphate + D-Glyceraldehyde 3-phosphate. Reaction R01067 (D1818_22520, D1818_22525), as in step 1 of module M00007.
Step 9: D-Fructose 6-phosphate <=> alpha-D-Glucose 6-phosphate. alpha-D-Glucose 6-phosphate <=> D-Fructose 6-phosphate (R13199, EC 5.3.1.9). Catalysed by glucose-6-phosphate isomerase: D1818_15485.
Step 10: alpha-D-Glucose 6-phosphate <=> beta-D-Glucose 6-phosphate (R02739, EC 5.3.1.9). Catalysed by glucose-6-phosphate isomerase: D1818_15485.

KDO2-lipid A biosynthesis, Raetz pathway, LpxL-LpxM type (module M00060, partly present)
Step 1: UDP-N-acetyl-alpha-D-glucosamine <=> UDP-3-O-(3-hydroxytetradecanoyl)-N-acetylglucosamine. (3R)-3-Hydroxytetradecanoyl-[acyl-carrier protein] + UDP-N-acetyl-alpha-D-glucosamine <=> Acyl-carrier protein + UDP-3-O-(3-hydroxytetradecanoyl)-N-acetylglucosamine (R04567, EC 2.3.1.129). Catalysed by UDP-N-acetylglucosamine acyltransferase: D1818_03090.
Step 2: UDP-3-O-(3-hydroxytetradecanoyl)-N-acetylglucosamine <=> UDP-3-O-(3-hydroxytetradecanoyl)-D-glucosamine. UDP-3-O-(3-hydroxytetradecanoyl)-N-acetylglucosamine + H2O <=> UDP-3-O-(3-hydroxytetradecanoyl)-D-glucosamine + Acetate (R04587, EC 3.5.1.108). Catalysed by UDP-3-O-[3-hydroxymyristoyl] N-acetylglucosamine deacetylase / 3-hydroxyacyl-[acyl-carrier-protein] dehydratase: D1818_03095.
Step 3: UDP-3-O-(3-hydroxytetradecanoyl)-D-glucosamine <=> UDP-2,3-bis(3-hydroxytetradecanoyl)glucosamine. UDP-3-O-(3-hydroxytetradecanoyl)-D-glucosamine + (3R)-3-Hydroxytetradecanoyl-[acyl-carrier protein] <=> UDP-2,3-bis(3-hydroxytetradecanoyl)glucosamine + Acyl-carrier protein (R04550, EC 2.3.1.191). Catalysed by UDP-3-O-[3-hydroxymyristoyl] glucosamine N-acyltransferase: D1818_03080, lpxD (D1818_03100), lpxD (D1818_12120).
Step 4: UDP-2,3-bis(3-hydroxytetradecanoyl)glucosamine <=> Lipid X. UDP-2,3-bis(3-hydroxytetradecanoyl)glucosamine + H2O <=> UMP + Lipid X (R04549, EC 3.6.1.54). Catalysed by UDP-2,3-diacylglucosamine hydrolase: D1818_15215.
Step 5: UDP-2,3-bis(3-hydroxytetradecanoyl)glucosamine + Lipid X <=> Lipid A disaccharide. UDP-2,3-bis(3-hydroxytetradecanoyl)glucosamine + Lipid X <=> UDP + Lipid A disaccharide (R04606, EC 2.4.1.182). Catalysed by lipid-A-disaccharide synthase: D1818_12055.
Step 6: Lipid A disaccharide <=> 2,3,2'3'-Tetrakis(3-hydroxytetradecanoyl)-D-glucosaminyl-1,6-beta-D-glucosamine 1,4'-bisphosphate. ATP + Lipid A disaccharide <=> ADP + 2,3,2'3'-Tetrakis(3-hydroxytetradecanoyl)-D-glucosaminyl-1,6-beta-D-glucosamine 1,4'-bisphosphate (R04657, EC 2.7.1.130). Catalysed by tetraacyldisaccharide 4'-kinase: lpxK (D1818_20670).
Step 7: 2,3,2'3'-Tetrakis(3-hydroxytetradecanoyl)-D-glucosaminyl-1,6-beta-D-glucosamine 1,4'-bisphosphate <=> 3-Deoxy-D-manno-octulosonyl-lipid IV(A). 2,3,2'3'-Tetrakis(3-hydroxytetradecanoyl)-D-glucosaminyl-1,6-beta-D-glucosamine 1,4'-bisphosphate + CMP-3-deoxy-D-manno-octulosonate <=> 3-Deoxy-D-manno-octulosonyl-lipid IV(A) + CMP (R04658, EC 2.4.99.12). Catalysed by 3-deoxy-D-manno-octulosonic-acid transferase: D1818_10565.
Step 8: 3-Deoxy-D-manno-octulosonyl-lipid IV(A) <=> KDO2-lipid IVA. 3-Deoxy-D-manno-octulosonyl-lipid IV(A) + CMP-3-deoxy-D-manno-octulosonate <=> KDO2-lipid IVA + CMP (R05074, EC 2.4.99.13). Catalysed by 3-deoxy-D-manno-octulosonic-acid transferase: D1818_10565.
Step 9: KDO2-lipid IVA <=> Lauroyl-KDO2-lipid IV(A). Dodecanoyl-[acyl-carrier protein] + KDO2-lipid IVA <=> Lauroyl-KDO2-lipid IV(A) + Acyl-carrier protein (R05146, EC 2.3.1.241). Catalysed by Kdo2-lipid IVA lauroyltransferase/acyltransferase: D1818_23920, D1818_23925.
Step 10: Lauroyl-KDO2-lipid IV(A) <=> KDO2-lipid A. Reaction R05075. No gene is listed for this step.

Glycolysis (Embden-Meyerhof pathway), glucose => pyruvate (module M00001, partly present)
Step 1: alpha-D-Glucose <=> alpha-D-Glucose 6-phosphate. Reaction R01786 or R02189 or R09085. No gene is listed for this step.
Step 2: alpha-D-Glucose 6-phosphate <=> D-Fructose 6-phosphate. Reaction R13199 (D1818_15485), as in step 9 of module M00004.
Step 3: D-Fructose 6-phosphate <=> D-Fructose 1,6-bisphosphate. ATP + D-Fructose 6-phosphate <=> ADP + D-Fructose 1,6-bisphosphate (R00756, EC 2.7.1.11). Catalysed by 6-phosphofructokinase 1: pfkA (D1818_22990), pfkA (D1818_25010).
Step 4: D-Fructose 1,6-bisphosphate <=> Glycerone phosphate + D-Glyceraldehyde 3-phosphate. Reaction R01068 (D1818_09430), as in step 7 of module M00003.
Step 5: Glycerone phosphate <=> D-Glyceraldehyde 3-phosphate. Reaction R01015 (D1818_20180), as in step 6 of module M00003.
Step 6: D-Glyceraldehyde 3-phosphate <=> 3-Phospho-D-glyceroyl phosphate. Reaction R01061 (gap, D1818_04590), as in step 5 of module M00003.
Step 7: 3-Phospho-D-glyceroyl phosphate <=> 3-Phospho-D-glycerate. Reaction R01512 (D1818_14500), as in step 4 of module M00003.
Step 8: 3-Phospho-D-glycerate <=> 2-Phospho-D-glycerate. Reaction R01518 (D1818_09190), as in step 3 of module M00003.
Step 9: 2-Phospho-D-glycerate <=> Phosphoenolpyruvate. Reaction R00658 (D1818_20015), as in step 2 of module M00003.
Step 10: Phosphoenolpyruvate <=> Pyruvate. ATP + Pyruvate <=> ADP + Phosphoenolpyruvate (R00200, EC 2.7.1.40). Catalysed by pyruvate kinase: pyk (D1818_14895).

Lysine biosynthesis, succinyl-DAP pathway, aspartate => lysine (module M00016, partly present)
Step 1: L-Aspartate <=> 4-Phospho-L-aspartate. Reaction R00480 (D1818_12700, D1818_23220, D1818_01365), as in step 1 of module M00527.
Step 2: 4-Phospho-L-aspartate <=> L-Aspartate 4-semialdehyde. Reaction R02291 (D1818_15245), as in step 2 of module M00527.
Step 3: L-Aspartate 4-semialdehyde <=> (2S,4S)-4-Hydroxy-2,3,4,5-tetrahydrodipicolinate. Reaction R10147 (D1818_04470), as in step 3 of module M00527.
Step 4: (2S,4S)-4-Hydroxy-2,3,4,5-tetrahydrodipicolinate <=> 2,3,4,5-Tetrahydrodipicolinate. Reaction R04198 (dapB), as in step 4 of module M00527. Alternatively: Reaction R04199 (dapB), as in step 4 of module M00527.
Step 5: 2,3,4,5-Tetrahydrodipicolinate <=> N-Succinyl-2-L-amino-6-oxoheptanedioate. Succinyl-CoA + 2,3,4,5-Tetrahydrodipicolinate + H2O <=> CoA + N-Succinyl-2-L-amino-6-oxoheptanedioate (R04365, EC 2.3.1.117). Catalysed by 2,3,4,5-tetrahydropyridine-2,6-dicarboxylate N-succinyltransferase: D1818_07740.
Step 6: N-Succinyl-2-L-amino-6-oxoheptanedioate <=> N-Succinyl-LL-2,6-diaminoheptanedioate. N-Succinyl-LL-2,6-diaminoheptanedioate + 2-Oxoglutarate <=> N-Succinyl-2-L-amino-6-oxoheptanedioate + L-Glutamate (R04475, EC 2.6.1.17). Catalysed by acetylornithine/N-succinyldiaminopimelate aminotransferase: D1818_06290, D1818_07600.
Step 7: N-Succinyl-LL-2,6-diaminoheptanedioate <=> LL-2,6-Diaminoheptanedioate. Reaction R02734. No gene is listed for this step.
Step 8: LL-2,6-Diaminoheptanedioate <=> meso-2,6-Diaminoheptanedioate. Reaction R02735 (D1818_04580), as in step 6 of module M00527.
Step 9: meso-2,6-Diaminoheptanedioate <=> L-Lysine. Reaction R00451 (D1818_00710, lysA), as in step 7 of module M00527.

Reductive citrate cycle (Arnon-Buchanan cycle) (module M00173, partly present)
Step 1: Acetyl-CoA <=> Pyruvate. Reaction R01196 or R10866. No gene is listed for this step.
Step 2: Pyruvate <=> Phosphoenolpyruvate. Reaction R00199 or R00206. No gene is listed for this step.
Step 3: Phosphoenolpyruvate <=> Oxaloacetate. Orthophosphate + Oxaloacetate <=> H2O + Phosphoenolpyruvate + CO2 (R00345, EC 4.1.1.31). Catalysed by phosphoenolpyruvate carboxylase: D1818_03485.
Alternative to steps 2-3: Pyruvate <=> Oxaloacetate. ATP + Pyruvate + HCO3- <=> ADP + Orthophosphate + Oxaloacetate (R00344, EC 6.4.1.1). Catalysed by pyruvate carboxylase: D1818_20920; pyruvate carboxylase subunit A: accC (D1818_06195).
Step 4: Oxaloacetate <=> (S)-Malate. Reaction R00342 (mdh), as in step 10 of module M00009.
Step 5: (S)-Malate <=> Fumarate. Reaction R01082 (fumC), as in step 9 of module M00009.
Step 6: Fumarate <=> Succinate. Reaction R02164 (D1818_12940, D1818_12935, D1818_12945), as in step 8 of module M00009.
Step 7: Succinate <=> Succinyl-CoA. Reaction R00405 (D1818_03070, D1818_21990), as in step 7 of module M00009.
Step 8: Succinyl-CoA <=> 2-Oxoglutarate. Reaction R01197. No gene is listed for this step.
Step 9: 2-Oxoglutarate <=> Isocitrate. Reaction R00267 (D1818_04610, D1818_12475), as in step 3 of module M00009.
Step 10: Isocitrate <=> cis-Aconitate. Reaction R01900 (D1818_22305, D1818_22310), as in step 2 of module M00009.
Step 11: cis-Aconitate <=> Citrate. Reaction R01325 (D1818_22305, D1818_22310), as in step 2 of module M00009.
Step 12: Citrate <=> (3S)-Citryl-CoA. Reaction R01322. No gene is listed for this step.
Step 13: (3S)-Citryl-CoA <=> Oxaloacetate + Acetyl-CoA. Reaction R00354. No gene is listed for this step.

Cobalamin biosynthesis, anaerobic, uroporphyrinogen III => sirohydrochlorin => cobyrinate a,c-diamide (module M00924, partly present)
Step 1: Uroporphyrinogen III <=> Precorrin 2. 2 S-Adenosyl-L-methionine + Uroporphyrinogen III <=> 2 S-Adenosyl-L-homocysteine + Precorrin 2 (R03194, EC 2.1.1.107). Catalysed by uroporphyrin-III C-methyltransferase: cobA (D1818_10420).
Step 2: Precorrin 2 <=> Sirohydrochlorin. Precorrin 2 + NAD+ <=> Sirohydrochlorin + NADH + H+ (R03947, EC 1.3.1.76). Catalysed by precorrin-2 dehydrogenase: D1818_10415.
Step 3: Sirohydrochlorin <=> Cobalt-sirohydrochlorin. Sirohydrochlorin + Cobalt ion <=> Cobalt-sirohydrochlorin + 2 H+ (R05807, EC 4.99.1.3). Catalysed by sirohydrochlorin cobaltochelatase: D1818_17230.
Step 4: Cobalt-sirohydrochlorin <=> Cobalt-factor III. Cobalt-sirohydrochlorin + S-Adenosyl-L-methionine <=> Cobalt-factor III + S-Adenosyl-L-homocysteine (R05808, EC 2.1.1.151). Catalysed by precorrin-2/cobalt-factor-2 C20-methyltransferase: cobI (D1818_17235).
Step 5: Cobalt-factor III <=> Cobalt-precorrin 4. Reaction R11580. No gene is listed for this step.
Step 6: Cobalt-precorrin 4 <=> Cobalt-precorrin 5A. Reaction R05810. No gene is listed for this step.
Step 7: Cobalt-precorrin 5A <=> Cobalt-precorrin 5B. Reaction R07772. No gene is listed for this step.
Step 8: Cobalt-precorrin 5B <=> Cobalt-precorrin 6. Cobalt-precorrin 5B + S-Adenosyl-L-methionine <=> Cobalt-precorrin 6 + S-Adenosyl-L-homocysteine (R07773, EC 2.1.1.195). Catalysed by cobalt-precorrin-5B (C1)-methyltransferase: D1818_17265.
Step 9: Cobalt-precorrin 6 <=> Cobalt-dihydro-precorrin 6. Cobalt-precorrin 6 + NADH + H+ <=> Cobalt-dihydro-precorrin 6 + NAD+ (R05812, EC 1.3.1.106). Catalysed by precorrin-6A/cobalt-precorrin-6A reductase: cobK (D1818_17260).
Step 10: Cobalt-dihydro-precorrin 6 <=> Cobalt-precorrin 7. Cobalt-dihydro-precorrin 6 + S-Adenosyl-L-methionine <=> Cobalt-precorrin 7 + S-Adenosyl-L-homocysteine + CO2 (R07774, EC 2.1.1.196). Catalysed by precorrin-6B C5,15-methyltransferase / cobalt-precorrin-6B C5,C15-methyltransferase: cbiE (D1818_17250).
Step 11: Cobalt-precorrin 7 <=> Cobalt-precorrin 8. Cobalt-precorrin 7 + S-Adenosyl-L-methionine <=> Cobalt-precorrin 8 + S-Adenosyl-L-homocysteine (R07775, EC 2.1.1.289). Catalysed by precorrin-6B C5,15-methyltransferase / cobalt-precorrin-6B C5,C15-methyltransferase: cbiE.
Step 12: Cobalt-precorrin 8 <=> Cobyrinate. Reaction R05814. No gene is listed for this step.
Step 13: Cobyrinate <=> Cob(II)yrinate a,c diamide. Cobyrinate + 2 L-Glutamine + 2 ATP + 2 H2O <=> Cob(II)yrinate a,c diamide + 2 L-Glutamate + 2 ADP + 2 Orthophosphate (R05815, EC 6.3.5.11). Catalysed by cobyrinic acid a,c-diamide synthase: D1818_17280.

Riboflavin biosynthesis, plants and bacteria, GTP => riboflavin/FMN/FAD (module M00125, partly present)
Step 1: GTP <=> 2,5-Diamino-6-(5-phospho-D-ribosylamino)pyrimidin-4(3H)-one. GTP + 4 H2O <=> Formate + 2,5-Diamino-6-(5-phospho-D-ribosylamino)pyrimidin-4(3H)-one + 2 Orthophosphate (R00425, EC 3.5.4.25). Catalysed by GTP cyclohydrolase II: D1818_21860; 3,4-dihydroxy 2-butanone 4-phosphate synthase / GTP cyclohydrolase II: ribB (D1818_24595).
Step 2: 2,5-Diamino-6-(5-phospho-D-ribosylamino)pyrimidin-4(3H)-one <=> 5-Amino-6-(5'-phosphoribosylamino)uracil. 2,5-Diamino-6-(5-phospho-D-ribosylamino)pyrimidin-4(3H)-one + H2O <=> 5-Amino-6-(5'-phosphoribosylamino)uracil + Ammonia (R03459, EC 3.5.4.26). Catalysed by diaminohydroxyphosphoribosylaminopyrimidine deaminase / 5-amino-6-(5-phosphoribosylamino)uracil reductase: ribD (D1818_04520).
Step 3: 5-Amino-6-(5'-phosphoribosylamino)uracil <=> 5-Amino-6-(5'-phospho-D-ribitylamino)uracil. 5-Amino-6-(5'-phospho-D-ribitylamino)uracil + NADP+ <=> 5-Amino-6-(5'-phosphoribosylamino)uracil + NADPH + H+ (R03458, EC 1.1.1.193). Catalysed by diaminohydroxyphosphoribosylaminopyrimidine deaminase / 5-amino-6-(5-phosphoribosylamino)uracil reductase: ribD.
Step 4: 5-Amino-6-(5'-phospho-D-ribitylamino)uracil <=> 5-Amino-6-(1-D-ribitylamino)uracil. Reaction R07280. No gene is listed for this step.
Step 5: New starting compound: D-Ribulose 5-phosphate <=> L-3,4-Dihydroxybutan-2-one 4-phosphate. D-Ribulose 5-phosphate <=> L-3,4-Dihydroxybutan-2-one 4-phosphate + Formate (R07281, EC 4.1.99.12). Catalysed by 3,4-dihydroxy 2-butanone 4-phosphate synthase / GTP cyclohydrolase II: ribB.
Step 6: 5-Amino-6-(1-D-ribitylamino)uracil + L-3,4-Dihydroxybutan-2-one 4-phosphate <=> 6,7-Dimethyl-8-(D-ribityl)lumazine. 5-Amino-6-(1-D-ribitylamino)uracil + L-3,4-Dihydroxybutan-2-one 4-phosphate <=> 6,7-Dimethyl-8-(D-ribityl)lumazine + 2 H2O + Orthophosphate (R04457, EC 2.5.1.78). Catalysed by 6,7-dimethyl-8-ribityllumazine synthase: D1818_22675.
Step 7: 6,7-Dimethyl-8-(D-ribityl)lumazine <=> Riboflavin. 2 6,7-Dimethyl-8-(D-ribityl)lumazine <=> Riboflavin + 5-Amino-6-(1-D-ribitylamino)uracil (R00066, EC 2.5.1.9). Catalysed by riboflavin synthase: D1818_15390.
Step 8: Riboflavin <=> FMN. ATP + Riboflavin <=> ADP + FMN (R00549, EC 2.7.1.26). Catalysed by riboflavin kinase / FMN adenylyltransferase: D1818_12515.
Step 9: FMN <=> FAD. ATP + FMN <=> Diphosphate + FAD (R00161, EC 2.7.7.2). Catalysed by riboflavin kinase / FMN adenylyltransferase: D1818_12515.

Menaquinone biosynthesis, chorismate (+ polyprenyl-PP) => menaquinol (module M00116, partly present)
Step 1: Chorismate <=> Isochorismate (R01717, EC 5.4.4.2). Catalysed by isochorismate synthase: D1818_03305.
Step 2: Isochorismate <=> 2-Succinyl-5-enolpyruvyl-6-hydroxy-3-cyclohexene-1-carboxylate. Isochorismate + 2-Oxoglutarate <=> 2-Succinyl-5-enolpyruvyl-6-hydroxy-3-cyclohexene-1-carboxylate + CO2 (R08165, EC 2.2.1.9). Catalysed by 2-succinyl-5-enolpyruvyl-6-hydroxy-3-cyclohexene-1-carboxylate synthase: D1818_03300.
Step 3: 2-Succinyl-5-enolpyruvyl-6-hydroxy-3-cyclohexene-1-carboxylate <=> (1R,6R)-6-Hydroxy-2-succinylcyclohexa-2,4-diene-1-carboxylate. Reaction R08166. No gene is listed for this step.
Step 4: (1R,6R)-6-Hydroxy-2-succinylcyclohexa-2,4-diene-1-carboxylate <=> 2-Succinylbenzoate. 2-Succinylbenzoate + H2O <=> (1R,6R)-6-Hydroxy-2-succinylcyclohexa-2,4-diene-1-carboxylate (R04031, EC 4.2.1.113). Catalysed by o-succinylbenzoate synthase: D1818_01700.
Step 5: 2-Succinylbenzoate <=> 2-Succinylbenzoyl-CoA. ATP + 2-Succinylbenzoate + CoA <=> AMP + Diphosphate + 2-Succinylbenzoyl-CoA (R04030, EC 6.2.1.26). Catalysed by o-succinylbenzoate---CoA ligase: D1818_01710.
Step 6: 2-Succinylbenzoyl-CoA <=> 1,4-Dihydroxy-2-naphthoyl-CoA. 2-Succinylbenzoyl-CoA <=> 1,4-Dihydroxy-2-naphthoyl-CoA + H2O (R07263, EC 4.1.3.36). Catalysed by naphthoate synthase: D1818_03280.
Step 7: 1,4-Dihydroxy-2-naphthoyl-CoA <=> 1,4-Dihydroxy-2-naphthoate. 1,4-Dihydroxy-2-naphthoyl-CoA + H2O <=> 1,4-Dihydroxy-2-naphthoate + CoA (R07262, EC 3.1.2.28). Catalysed by 1,4-dihydroxy-2-naphthoyl-CoA hydrolase: D1818_03310.
Step 8: 1,4-Dihydroxy-2-naphthoate + all-trans-Polyprenyl diphosphate <=> Demethylmenaquinol. all-trans-Polyprenyl diphosphate + 1,4-Dihydroxy-2-naphthoate <=> Demethylmenaquinol + Diphosphate + CO2 (R10757, EC 2.5.1.74). Catalysed by 1,4-dihydroxy-2-naphthoate polyprenyltransferase: menA (D1818_01690).
Step 9: Demethylmenaquinol <=> Menaquinol. Demethylmenaquinol + S-Adenosyl-L-methionine <=> Menaquinol + S-Adenosyl-L-homocysteine (R09736, EC 2.1.1.163). Catalysed by demethylmenaquinone methyltransferase / 2-methoxy-6-polyprenyl-1,4-benzoquinol methylase: ubiE (D1818_09410).

Pimeloyl-ACP biosynthesis, BioC-BioH pathway, malonyl-ACP => pimeloyl-ACP (module M00572, partly present)
Step 1: Malonyl-[acyl-carrier protein] <=> Malonyl-[acp] methyl ester. Reaction R09543. No gene is listed for this step.
Step 2: Malonyl-[acp] methyl ester <=> 3-Ketoglutaryl-[acp] methyl ester. Malonyl-[acp] methyl ester + Malonyl-[acyl-carrier protein] <=> 3-Ketoglutaryl-[acp] methyl ester + CO2 + Acyl-carrier protein (R10115, EC 2.3.1.179, 2.3.1.41). Catalysed by 3-oxoacyl-[acyl-carrier-protein] synthase I: D1818_24750, D1818_24805; 3-oxoacyl-[acyl-carrier-protein] synthase II: fabF, D1818_24820.
